A KEGG organism pathway
Organism: Acidovorax sp. RAC01 (Prokaryotes > Bacteria > Betaproteobacteria > Acidovorax)
The steps and any description are KEGG's general ones. This genome's genes are matched to them by orthology.

[Reaction sequence 1]
Step 1: alpha-D-Glucose => alpha-D-Glucose 6-phosphate. ATP + alpha-D-Glucose <=> ADP + alpha-D-Glucose 6-phosphate (R01786, EC 2.7.1.2). Catalysed by glucokinase: glk (BSY15_795).
Step 2: alpha-D-Glucose 6-phosphate <=> D-Fructose 6-phosphate (R13199, EC 5.3.1.9). Catalysed by glucose-6-phosphate isomerase: BSY15_790.
Step 3: D-Fructose 6-phosphate => D-Fructose 1,6-bisphosphate. ATP + D-Fructose 6-phosphate <=> ADP + D-Fructose 1,6-bisphosphate (R00756, EC 2.7.1.11). Catalysed by 6-phosphofructokinase 2: BSY15_1061.
Step 4: D-Fructose 1,6-bisphosphate <=> Glycerone phosphate + D-Glyceraldehyde 3-phosphate (R01068, EC 4.1.2.13). Catalysed by fructose-bisphosphate aldolase, class II: fba (BSY15_1180).
Step 5: Glycerone phosphate <=> D-Glyceraldehyde 3-phosphate. D-Glyceraldehyde 3-phosphate <=> Glycerone phosphate (R01015, EC 5.3.1.1). Catalysed by triosephosphate isomerase (TIM): tpiA (BSY15_2687).
Step 6: D-Glyceraldehyde 3-phosphate <=> 3-Phospho-D-glyceroyl phosphate. D-Glyceraldehyde 3-phosphate + Orthophosphate + NAD+ <=> 3-Phospho-D-glyceroyl phosphate + NADH + H+ (R01061, EC 1.2.1.12). Catalysed by glyceraldehyde 3-phosphate dehydrogenase (phosphorylating): gap (BSY15_1190).
Step 7: 3-Phospho-D-glyceroyl phosphate <=> 3-Phospho-D-glycerate. ATP + 3-Phospho-D-glycerate <=> ADP + 3-Phospho-D-glyceroyl phosphate (R01512, EC 2.7.2.3). Catalysed by phosphoglycerate kinase: BSY15_1417.
Step 8: 3-Phospho-D-glycerate <=> 2-Phospho-D-glycerate. 2-Phospho-D-glycerate <=> 3-Phospho-D-glycerate (R01518, EC 5.4.2.11). Catalysed by 2,3-bisphosphoglycerate-dependent phosphoglycerate mutase: BSY15_2383; 2,3-bisphosphoglycerate-dependent phosphoglycerate mutase: BSY15_1983, BSY15_643.
Step 9: 2-Phospho-D-glycerate <=> Phosphoenolpyruvate. 2-Phospho-D-glycerate <=> Phosphoenolpyruvate + H2O (R00658, EC 4.2.1.11). Catalysed by enolase 1/2/3: eno (BSY15_2746).
Step 10: Phosphoenolpyruvate => Pyruvate. ATP + Pyruvate <=> ADP + Phosphoenolpyruvate (R00200, EC 2.7.1.40). Catalysed by pyruvate kinase: pyk (BSY15_1184).

[Reaction sequence 2]
Step 1: Acetyl-CoA + Oxaloacetate <=> Citrate. Citrate + CoA <=> Acetyl-CoA + H2O + Oxaloacetate (R00351, EC 2.3.3.1). Catalysed by citrate synthase: gltA (BSY15_259).
Step 2: Citrate => Isocitrate. Citrate <=> cis-Aconitate + H2O (R01325, EC 4.2.1.3). Catalysed by aconitate hydratase: acnA (BSY15_484); aconitate hydratase 2 / 2-methylisocitrate dehydratase: acnB (BSY15_249). Then: Isocitrate <=> cis-Aconitate + H2O (R01900, EC 4.2.1.3). Catalysed by aconitate hydratase: acnA; aconitate hydratase 2 / 2-methylisocitrate dehydratase: acnB. Alternatively: Citrate <=> Isocitrate (R01324, EC 4.2.1.3). Catalysed by aconitate hydratase: acnA; aconitate hydratase 2 / 2-methylisocitrate dehydratase: acnB.
Step 3: Isocitrate => 2-Oxoglutarate. Isocitrate + NADP+ <=> Oxalosuccinate + NADPH + H+ (R01899, EC 1.1.1.42). Catalysed by isocitrate dehydrogenase: BSY15_1549, icd (BSY15_3386). Then: Oxalosuccinate <=> 2-Oxoglutarate + CO2 (R00268, EC 1.1.1.42). Catalysed by isocitrate dehydrogenase: BSY15_1549, icd. Alternatively: Isocitrate + NADP+ <=> 2-Oxoglutarate + CO2 + NADPH + H+ (R00267, EC 1.1.1.42). Catalysed by isocitrate dehydrogenase: BSY15_1549, icd.
Step 4: 2-Oxoglutarate + Enzyme N6-(lipoyl)lysine => [Dihydrolipoyllysine-residue succinyltransferase] S-succinyldihydrolipoyllysine. 2-Oxoglutarate + Thiamin diphosphate <=> 3-Carboxy-1-hydroxypropyl-ThPP + CO2 (R00621, EC 1.2.4.2). Catalysed by 2-oxoglutarate dehydrogenase E1 component: sucA (BSY15_3324). Then: 3-Carboxy-1-hydroxypropyl-ThPP + Enzyme N6-(lipoyl)lysine <=> [Dihydrolipoyllysine-residue succinyltransferase] S-succinyldihydrolipoyllysine + Thiamin diphosphate (R03316, EC 1.2.4.2). Catalysed by 2-oxoglutarate dehydrogenase E1 component: sucA. Alternatively: 2-Oxoglutarate + Enzyme N6-(lipoyl)lysine <=> [Dihydrolipoyllysine-residue succinyltransferase] S-succinyldihydrolipoyllysine + CO2 (R01700, EC 1.2.4.2). Catalysed by 2-oxoglutarate dehydrogenase E1 component: sucA.
Step 5: [Dihydrolipoyllysine-residue succinyltransferase] S-succinyldihydrolipoyllysine => Succinyl-CoA + Enzyme N6-(dihydrolipoyl)lysine. Succinyl-CoA + Enzyme N6-(dihydrolipoyl)lysine <=> CoA + [Dihydrolipoyllysine-residue succinyltransferase] S-succinyldihydrolipoyllysine (R02570, EC 2.3.1.61). Catalysed by 2-oxoglutarate dehydrogenase E2 component (dihydrolipoamide succinyltransferase): sucB (BSY15_3325).
Step 6: Enzyme N6-(dihydrolipoyl)lysine => Enzyme N6-(lipoyl)lysine. Enzyme N6-(dihydrolipoyl)lysine + NAD+ <=> Enzyme N6-(lipoyl)lysine + NADH + H+ (R07618, EC 1.8.1.4). Catalysed by dihydrolipoyl dehydrogenase: lpdA (BSY15_3326), lpdA (BSY15_3635), BSY15_3678.
Step 7: Succinyl-CoA <=> Succinate. ATP + Succinate + CoA <=> ADP + Orthophosphate + Succinyl-CoA (R00405, EC 6.2.1.5). Catalysed by succinyl-CoA synthetase alpha subunit: sucD (BSY15_1283); succinyl-CoA synthetase beta subunit: sucC (BSY15_1282). Alternatively: Succinyl-CoA + Acetate <=> Acetyl-CoA + Succinate (R10343, EC 2.8.3.18). Catalysed by succinyl-CoA:acetate CoA-transferase: BSY15_1567.
Step 8: Succinate <=> Fumarate. Quinone + Succinate <=> Hydroquinone + Fumarate (R02164, EC 1.3.5.1). Catalysed by succinate dehydrogenase flavoprotein subunit: sdhA (BSY15_256); succinate dehydrogenase iron-sulfur subunit: BSY15_257; succinate dehydrogenase cytochrome b subunit: sdhC (BSY15_254); succinate dehydrogenase membrane anchor subunit: sdhD (BSY15_255).
Step 9: Fumarate <=> (S)-Malate. (S)-Malate <=> Fumarate + H2O (R01082, EC 4.2.1.2). Catalysed by fumarate hydratase, class I: BSY15_52; fumarate hydratase, class II: fumC (BSY15_50).
Step 10: (S)-Malate <=> Oxaloacetate. (S)-Malate + NAD+ <=> Oxaloacetate + NADH + H+ (R00342, EC 1.1.1.37). Catalysed by malate dehydrogenase: BSY15_252.

[Reaction sequence 3]
Step 1: D-Fructose 6-phosphate + D-Glyceraldehyde 3-phosphate <=> D-Erythrose 4-phosphate + D-Xylulose 5-phosphate (R01067, EC 2.2.1.1). Catalysed by transketolase: tkt (BSY15_1189).
Step 2: D-Erythrose 4-phosphate + D-Fructose 6-phosphate <=> Sedoheptulose 7-phosphate + D-Glyceraldehyde 3-phosphate. Sedoheptulose 7-phosphate + D-Glyceraldehyde 3-phosphate <=> D-Erythrose 4-phosphate + D-Fructose 6-phosphate (R08575, EC 2.2.1.2). Catalysed by transaldolase: tal (BSY15_2208).
Step 3: Sedoheptulose 7-phosphate + D-Glyceraldehyde 3-phosphate <=> D-Ribose 5-phosphate + D-Xylulose 5-phosphate (R01641, EC 2.2.1.1). Catalysed by transketolase: tkt.
Step 4: D-Xylulose 5-phosphate <=> D-Ribulose 5-phosphate. D-Ribulose 5-phosphate <=> D-Xylulose 5-phosphate (R01529, EC 5.1.3.1). Catalysed by ribulose-phosphate 3-epimerase: rpe (BSY15_1083).
Step 5: D-Ribulose 5-phosphate <=> D-Ribose 5-phosphate. D-Ribose 5-phosphate <=> D-Ribulose 5-phosphate (R01056, EC 5.3.1.6). Catalysed by ribose 5-phosphate isomerase A: rpiA (BSY15_3643).

[Reaction sequence 4]
Step 1: Acetyl-CoA + Oxaloacetate <=> Citrate. Reaction R00351 (gltA), as in step 1 of reaction sequence 2.
Step 2: Citrate => cis-Aconitate. Reaction R01325 (acnA, acnB), as in step 2 of reaction sequence 2.
Step 3: cis-Aconitate => Isocitrate. Reaction R01900 (acnA, acnB), as in step 2 of reaction sequence 2.
Step 4: Isocitrate => Glyoxylate. Isocitrate <=> Succinate + Glyoxylate (R00479, EC 4.1.3.1). Catalysed by isocitrate/methylisocitrate lyase: aceA (BSY15_3958).
Step 5: Acetyl-CoA + Glyoxylate <=> (S)-Malate. (S)-Malate + CoA <=> Acetyl-CoA + H2O + Glyoxylate (R00472, EC 2.3.3.9). Catalysed by malate synthase: glcB (BSY15_1125).
Step 6: (S)-Malate <=> Oxaloacetate. Reaction R00342 (BSY15_252), as in step 10 of reaction sequence 2.

[Reaction sequence 5]
Step 1: Glycine + Lipoylprotein <=> [Protein]-S8-aminomethyldihydrolipoyllysine + CO2 (R03425, EC 1.4.4.2). Catalysed by glycine cleavage system P protein (glycine dehydrogenase): gcvP (BSY15_3143).
Step 2: [Protein]-S8-aminomethyldihydrolipoyllysine + Tetrahydrofolate <=> Dihydrolipoylprotein + 5,10-Methylenetetrahydrofolate + Ammonia (R04125, EC 2.1.2.10). Catalysed by glycine cleavage system T protein (aminomethyltransferase): gcvT (BSY15_3145).
Step 3: Dihydrolipoylprotein => Lipoylprotein. Dihydrolipoylprotein + NAD+ <=> Lipoylprotein + NADH + H+ (R03815, EC 1.8.1.4). Catalysed by dihydrolipoyl dehydrogenase: lpdA, BSY15_3678.
Step 4: From the substrate of step 2: Glycine + Tetrahydrofolate => Ammonia + 5,10-Methylenetetrahydrofolate. Glycine + Tetrahydrofolate + NAD+ <=> 5,10-Methylenetetrahydrofolate + Ammonia + CO2 + NADH + H+ (R01221, EC 1.4.1.27). Catalysed by glycine cleavage system P protein (glycine dehydrogenase): gcvP; dihydrolipoyl dehydrogenase: lpdA, BSY15_3678; glycine cleavage system T protein (aminomethyltransferase): gcvT; glycine cleavage system H protein: gcvH (BSY15_3144).

[Reaction sequence 6]
Step 1: 3-Phospho-D-glycerate => 3-Phosphonooxypyruvate. 3-Phospho-D-glycerate + NAD+ <=> 3-Phosphonooxypyruvate + NADH + H+ (R01513, EC 1.1.1.95). Catalysed by D-3-phosphoglycerate dehydrogenase / 2-oxoglutarate reductase: BSY15_3370, BSY15_667.
Step 2: 3-Phosphonooxypyruvate => O-Phospho-L-serine. O-Phospho-L-serine + 2-Oxoglutarate <=> 3-Phosphonooxypyruvate + L-Glutamate (R04173, EC 2.6.1.52). Catalysed by phosphoserine aminotransferase: serC (BSY15_3155).
Step 3: O-Phospho-L-serine => L-Serine. O-Phospho-L-serine + H2O <=> L-Serine + Orthophosphate (R00582, EC 3.1.3.3). Catalysed by phosphoserine phosphatase: serB (BSY15_4137).

[Reaction sequence 7]
Step 1: L-Serine => O-Acetyl-L-serine. L-Serine + Acetyl-CoA <=> O-Acetyl-L-serine + CoA (R00586, EC 2.3.1.30). Catalysed by serine O-acetyltransferase: cysE (BSY15_336).
Step 2: O-Acetyl-L-serine + Hydrogen sulfide => L-Cysteine. O-Acetyl-L-serine + Hydrogen sulfide <=> L-Cysteine + Acetate (R00897, EC 2.5.1.47). Catalysed by cysteine synthase: cysK (BSY15_2126), BSY15_2713.

[Reaction sequence 8 (genes listed for only part of it)]
Step 1: CO2 + D-Ribulose 1,5-bisphosphate => 3-Phospho-D-glycerate. Reaction R00024. No gene is listed for this step.
Step 2: 3-Phospho-D-glycerate <=> 3-Phospho-D-glyceroyl phosphate. Reaction R01512 (BSY15_1417), as in step 7 of reaction sequence 1.
Step 3: 3-Phospho-D-glyceroyl phosphate <=> D-Glyceraldehyde 3-phosphate. Reaction R01061 (gap), as in step 6 of reaction sequence 1.
Step 4: D-Glyceraldehyde 3-phosphate <=> Glycerone phosphate. Reaction R01015 (tpiA), as in step 5 of reaction sequence 1.
Step 5: D-Glyceraldehyde 3-phosphate + Glycerone phosphate <=> D-Fructose 1,6-bisphosphate. Reaction R01068 (fba), as in step 4 of reaction sequence 1.
Step 6: D-Fructose 1,6-bisphosphate => D-Fructose 6-phosphate. D-Fructose 1,6-bisphosphate + H2O <=> D-Fructose 6-phosphate + Orthophosphate (R00762, EC 3.1.3.11). Catalysed by fructose-1,6-bisphosphatase I: BSY15_3944.
Step 7: D-Fructose 6-phosphate + D-Glyceraldehyde 3-phosphate <=> D-Erythrose 4-phosphate + D-Xylulose 5-phosphate. Reaction R01067 (tkt), as in step 1 of reaction sequence 3.
Step 8: D-Erythrose 4-phosphate + Glycerone phosphate => Sedoheptulose 1,7-bisphosphate. Sedoheptulose 1,7-bisphosphate <=> Glycerone phosphate + D-Erythrose 4-phosphate (R01829, EC 4.1.2.13). Catalysed by fructose-bisphosphate aldolase, class II: fba.
Step 9: From the product of step 7: D-Erythrose 4-phosphate + D-Fructose 6-phosphate <=> Sedoheptulose 7-phosphate + D-Glyceraldehyde 3-phosphate. Reaction R08575 (tal), as in step 2 of reaction sequence 3.
Step 10: From the product of step 8: Sedoheptulose 1,7-bisphosphate => Sedoheptulose 7-phosphate. Reaction R01845. No gene is listed for this step.
Step 11: Sedoheptulose 7-phosphate + D-Glyceraldehyde 3-phosphate <=> D-Ribose 5-phosphate + D-Xylulose 5-phosphate. Reaction R01641 (tkt), as in step 3 of reaction sequence 3.
Step 12: D-Ribose 5-phosphate <=> D-Ribulose 5-phosphate. Reaction R01056 (rpiA), as in step 5 of reaction sequence 3.
Step 13: From the product of step 11: D-Xylulose 5-phosphate <=> D-Ribulose 5-phosphate. Reaction R01529 (rpe), as in step 4 of reaction sequence 3.
Step 14: D-Ribulose 5-phosphate => D-Ribulose 1,5-bisphosphate. Reaction R01523. No gene is listed for this step.

[Reaction sequence 9 (genes listed for only part of it)]
Step 1: beta-D-Glucose 6-phosphate => D-Glucono-1,5-lactone 6-phosphate. beta-D-Glucose 6-phosphate + NADP+ <=> D-Glucono-1,5-lactone 6-phosphate + NADPH + H+ (R02736, EC 1.1.1.363, 1.1.1.49). Catalysed by glucose-6-phosphate 1-dehydrogenase: zwf (BSY15_791). Alternatively: beta-D-Glucose 6-phosphate + NAD+ <=> D-Glucono-1,5-lactone 6-phosphate + NADH + H+ (R10907, EC 1.1.1.363). Catalysed by glucose-6-phosphate 1-dehydrogenase: zwf.
Step 2: D-Glucono-1,5-lactone 6-phosphate => 6-Phospho-D-gluconate. Reaction R02035. No gene is listed for this step.
Step 3: 6-Phospho-D-gluconate => D-Ribulose 5-phosphate. Reaction R01528 or R10221. No gene is listed for this step.
Step 4: D-Ribulose 5-phosphate <=> D-Xylulose 5-phosphate. Reaction R01529 (rpe), as in step 4 of reaction sequence 3.
Step 5: From the product of step 3: D-Ribulose 5-phosphate <=> D-Ribose 5-phosphate. Reaction R01056 (rpiA), as in step 5 of reaction sequence 3.
Step 6: D-Ribose 5-phosphate + D-Xylulose 5-phosphate <=> Sedoheptulose 7-phosphate + D-Glyceraldehyde 3-phosphate. Reaction R01641 (tkt), as in step 3 of reaction sequence 3.
Step 7: Sedoheptulose 7-phosphate + D-Glyceraldehyde 3-phosphate <=> D-Erythrose 4-phosphate + D-Fructose 6-phosphate. Reaction R08575 (tal), as in step 2 of reaction sequence 3.
Step 8: D-Erythrose 4-phosphate + D-Xylulose 5-phosphate <=> D-Fructose 6-phosphate + D-Glyceraldehyde 3-phosphate. Reaction R01067 (tkt), as in step 1 of reaction sequence 3.
Step 9: D-Fructose 6-phosphate <=> alpha-D-Glucose 6-phosphate. Reaction R13199 (BSY15_790), as in step 2 of reaction sequence 1.
Step 10: alpha-D-Glucose 6-phosphate <=> beta-D-Glucose 6-phosphate (R02739, EC 5.3.1.9). Catalysed by glucose-6-phosphate isomerase: BSY15_790.

[Reaction sequence 10 (genes listed for only part of it)]
Step 1: Glycine => L-Serine. 5,10-Methylenetetrahydrofolate + Glycine + H2O <=> Tetrahydrofolate + L-Serine (R00945, EC 2.1.2.1). Catalysed by glycine hydroxymethyltransferase: BSY15_2871.
Step 2: L-Serine => Hydroxypyruvate. Reaction R00588. No gene is listed for this step.
Step 3: Hydroxypyruvate => D-Glycerate. Reaction R01388. No gene is listed for this step.
Step 4: D-Glycerate => 2-Phospho-D-glycerate. D-Glycerate + ATP <=> 2-Phospho-D-glycerate + ADP (R08572, EC 2.7.1.165). Catalysed by glycerate 2-kinase: BSY15_3085, BSY15_554.
Step 5: 2-Phospho-D-glycerate <=> Phosphoenolpyruvate. Reaction R00658 (eno), as in step 9 of reaction sequence 1.
Step 6: Phosphoenolpyruvate => Oxaloacetate. Orthophosphate + Oxaloacetate <=> H2O + Phosphoenolpyruvate + CO2 (R00345, EC 4.1.1.31). Catalysed by phosphoenolpyruvate carboxylase: BSY15_410.
Step 7: Oxaloacetate <=> (S)-Malate. Reaction R00342 (BSY15_252), as in step 10 of reaction sequence 2.
Step 8: (S)-Malate => L-Malyl-CoA. Reaction R01256. No gene is listed for this step.
Step 9: L-Malyl-CoA <=> Glyoxylate. Reaction R00473. No gene is listed for this step.
Step 10: Glyoxylate => Glycine. Reaction R00588. No gene is listed for this step.

[Reaction sequence 11 (genes listed for only part of it)]
Step 1: beta-D-Glucose 6-phosphate => D-Glucono-1,5-lactone 6-phosphate. Reaction R02736 (zwf), as in step 1 of reaction sequence 9.
Step 2: D-Glucono-1,5-lactone 6-phosphate => 6-Phospho-D-gluconate. Reaction R02035. No gene is listed for this step.
Step 3: 6-Phospho-D-gluconate => 2-Dehydro-3-deoxy-6-phospho-D-gluconate. 6-Phospho-D-gluconate <=> 2-Dehydro-3-deoxy-6-phospho-D-gluconate + H2O (R02036, EC 4.2.1.12). Catalysed by phosphogluconate dehydratase: edd (BSY15_786).
Step 4: 2-Dehydro-3-deoxy-6-phospho-D-gluconate <=> D-Glyceraldehyde 3-phosphate + Pyruvate (R05605, EC 4.1.2.14). Catalysed by 2-dehydro-3-deoxyphosphogluconate aldolase / (4S)-4-hydroxy-2-oxoglutarate aldolase: eda (BSY15_785).

[Reaction sequence 12 (genes listed for only part of it)]
Step 1: Propanoyl-CoA => (S)-Methylmalonyl-CoA. ATP + Propanoyl-CoA + HCO3- <=> ADP + Orthophosphate + (S)-Methylmalonyl-CoA (R01859, EC 6.4.1.3). Catalysed by propionyl-CoA carboxylase alpha subunit: accC (BSY15_3438); propionyl-CoA carboxylase beta subunit: BSY15_3436.
Step 2: (S)-Methylmalonyl-CoA => (R)-Methylmalonyl-CoA. Reaction R02765. No gene is listed for this step.
Step 3: (R)-Methylmalonyl-CoA <=> Succinyl-CoA (R00833, EC 5.4.99.2). Catalysed by methylmalonyl-CoA mutase: BSY15_3434.

[Further reactions]
- Acetyl-CoA => Malonyl-CoA. ATP + Acetyl-CoA + HCO3- <=> ADP + Orthophosphate + Malonyl-CoA (R00742, EC 6.4.1.2). Catalysed by acetyl-CoA carboxylase, biotin carboxylase subunit: accC (BSY15_2265); acetyl-CoA carboxylase carboxyl transferase subunit alpha: accA (BSY15_171); acetyl-CoA carboxylase carboxyl transferase subunit beta: accD (BSY15_2626); acetyl-CoA carboxylase biotin carboxyl carrier protein: accB (BSY15_2264).
- 3-Hydroxypropionyl-CoA => Propenoyl-CoA. 3-Hydroxypropionyl-CoA <=> Propenoyl-CoA + H2O (R03045, EC 4.2.1.17). Catalysed by 3-hydroxyacyl-CoA dehydrogenase / enoyl-CoA hydratase / 3-hydroxybutyryl-CoA epimerase: BSY15_2090.
- Crotonoyl-CoA <=> (S)-3-Hydroxybutanoyl-CoA. (S)-3-Hydroxybutanoyl-CoA <=> Crotonoyl-CoA + H2O (R03026, EC 4.2.1.17). Catalysed by 3-hydroxyacyl-CoA dehydrogenase / enoyl-CoA hydratase / 3-hydroxybutyryl-CoA epimerase: BSY15_2090.
- (S)-3-Hydroxybutanoyl-CoA <=> Acetoacetyl-CoA. (S)-3-Hydroxybutanoyl-CoA + NAD+ <=> Acetoacetyl-CoA + NADH + H+ (R01975, EC 1.1.1.35). Catalysed by 3-hydroxyacyl-CoA dehydrogenase / enoyl-CoA hydratase / 3-hydroxybutyryl-CoA epimerase: BSY15_2090; 3-hydroxyacyl-CoA dehydrogenase: BSY15_2073, BSY15_2192, BSY15_3200.
- Acetoacetyl-CoA <=> Acetyl-CoA. 2 Acetyl-CoA <=> CoA + Acetoacetyl-CoA (R00238, EC 2.3.1.9). Catalysed by acetyl-CoA C-acetyltransferase: BSY15_2091, BSY15_2193, BSY15_3132, BSY15_3201, BSY15_3417, BSY15_898.
- Pyruvate => Phosphoenolpyruvate. ATP + Pyruvate + H2O <=> AMP + Phosphoenolpyruvate + Orthophosphate (R00199, EC 2.7.9.2). Catalysed by pyruvate, water dikinase: ppsA (BSY15_2784).
- Acetoacetyl-CoA <=> (R)-3-Hydroxybutanoyl-CoA. (R)-3-Hydroxybutanoyl-CoA + NADP+ <=> Acetoacetyl-CoA + NADPH + H+ (R01977, EC 1.1.1.36). Catalysed by acetoacetyl-CoA reductase: phbB-1 (BSY15_3418).
- Hydrogen peroxide => Oxygen. 2 Hydrogen peroxide <=> Oxygen + 2 H2O (R00009, EC 1.11.1.6). Catalysed by catalase: BSY15_2212, BSY15_2563.
- Acetate => Acetyl-CoA. ATP + Acetate + CoA <=> AMP + Diphosphate + Acetyl-CoA (R00235, EC 6.2.1.1). Catalysed by acetyl-CoA synthetase: acs (BSY15_48).
- 10-Formyltetrahydrofolate => 5,10-Methenyltetrahydrofolate. 5,10-Methenyltetrahydrofolate + H2O <=> 10-Formyltetrahydrofolate + H+ (R01655, EC 3.5.4.9). Catalysed by methylenetetrahydrofolate dehydrogenase (NADP+) / methenyltetrahydrofolate cyclohydrolase: BSY15_3640.
- 5,10-Methenyltetrahydrofolate => 5,10-Methylenetetrahydrofolate. 5,10-Methylenetetrahydrofolate + NADP+ <=> 5,10-Methenyltetrahydrofolate + NADPH (R01220, EC 1.5.1.5). Catalysed by methylenetetrahydrofolate dehydrogenase (NADP+) / methenyltetrahydrofolate cyclohydrolase: BSY15_3640.
- 5,10-Methylenetetrahydrofolate => 5-Methyltetrahydrofolate. 5-Methyltetrahydrofolate + NAD+ <=> 5,10-Methylenetetrahydrofolate + NADH + H+ (R07168, EC 1.5.1.54). Catalysed by methylenetetrahydrofolate reductase (NADH): metF (BSY15_839).
- Propanoyl-CoA => Propenoyl-CoA. Electron-transferring flavoprotein + Propanoyl-CoA <=> Reduced electron-transferring flavoprotein + Propenoyl-CoA (R04432, EC 1.3.8.1). Catalysed by butyryl-CoA dehydrogenase: BSY15_894.
- 3-Oxopropanoate => Acetyl-CoA. 3-Oxopropanoate + CoA + NAD+ <=> Acetyl-CoA + CO2 + NADH + H+ (R00705, EC 1.2.1.18, 1.2.1.27). Catalysed by malonate-semialdehyde dehydrogenase (acetylating) / methylmalonate-semialdehyde dehydrogenase: mmsA (BSY15_1364), mmsA (BSY15_3394).
- 3-Oxopropanoate => Acetyl-CoA. 3-Oxopropanoate + CoA + NADP+ <=> Acetyl-CoA + CO2 + NADPH + H+ (R00706, EC 1.2.1.18). Catalysed by malonate-semialdehyde dehydrogenase (acetylating) / methylmalonate-semialdehyde dehydrogenase: mmsA.
- (S)-Malate <=> Pyruvate + CO2. (S)-Malate + NADP+ <=> Pyruvate + CO2 + NADPH + H+ (R00216, EC 1.1.1.40). Catalysed by malate dehydrogenase (oxaloacetate-decarboxylating)(NADP+): BSY15_1365, BSY15_568.
- D-Ribose 5-phosphate <=> 5-Phospho-alpha-D-ribose 1-diphosphate. ATP + D-Ribose 5-phosphate <=> AMP + 5-Phospho-alpha-D-ribose 1-diphosphate (R01049, EC 2.7.6.1). Catalysed by ribose-phosphate pyrophosphokinase: prs (BSY15_3607), prs (BSY15_631).
- 2-Oxoglutarate <=> L-Glutamate. L-Glutamate + NADP+ + H2O <=> 2-Oxoglutarate + Ammonia + NADPH + H+ (R00248, EC 1.4.1.3). Catalysed by glutamate dehydrogenase (NAD(P)+): BSY15_1628.
- (Z)-But-2-ene-1,2,3-tricarboxylate <=> (2S,3R)-3-Hydroxybutane-1,2,3-tricarboxylate. (2S,3R)-3-Hydroxybutane-1,2,3-tricarboxylate <=> (Z)-But-2-ene-1,2,3-tricarboxylate + H2O (R04425, EC 4.2.1.99). Catalysed by aconitate hydratase 2 / 2-methylisocitrate dehydratase: acnB; aconitate hydratase A / 2-methylisocitrate dehydratase: acnA.
- Pyruvate => Acetyl-CoA. Pyruvate + CoA + NAD+ <=> Acetyl-CoA + CO2 + NADH + H+ (R00209, EC 1.2.1.104). Catalysed by pyruvate dehydrogenase E1 component: aceE (BSY15_181), aceE (BSY15_3637); dihydrolipoyl dehydrogenase: lpdA, BSY15_3678; pyruvate dehydrogenase E2 component (dihydrolipoyllysine-residue acetyltransferase): aceF (BSY15_3636).
- Succinate semialdehyde <=> 4-Hydroxybutanoic acid. 4-Hydroxybutanoic acid + NAD+ <=> Succinate semialdehyde + NADH + H+ (R01644, EC 1.1.1.61). Catalysed by 4-hydroxybutyrate dehydrogenase: BSY15_1622, BSY15_3223.
- Butanoyl-CoA => Crotonoyl-CoA. Butanoyl-CoA + FAD <=> FADH2 + Crotonoyl-CoA (R01175, EC 1.3.8.1). Catalysed by butyryl-CoA dehydrogenase: BSY15_894.
- (S)-3-Hydroxybutanoyl-CoA <=> Acetoacetyl-CoA. (S)-3-Hydroxybutanoyl-CoA + NADP+ <=> Acetoacetyl-CoA + NADPH + H+ (R01976, EC 1.1.1.157). Catalysed by 3-hydroxybutyryl-CoA dehydrogenase: BSY15_1948, BSY15_3023, BSY15_859.
- 2-Oxoglutarate => Succinyl-CoA. 2-Oxoglutarate + CoA + NAD+ <=> Succinyl-CoA + CO2 + NADH + H+ (R08549, EC 1.2.1.105). Catalysed by 2-oxoglutarate dehydrogenase E1 component: sucA; dihydrolipoyl dehydrogenase: lpdA, BSY15_3678; 2-oxoglutarate dehydrogenase E2 component (dihydrolipoamide succinyltransferase): sucB.
- alpha-D-Glucose 6-phosphate <=> beta-D-Fructose 6-phosphate (R02740, EC 5.3.1.9). Catalysed by glucose-6-phosphate isomerase: BSY15_790.
- L-Serine => Ammonia + Pyruvate. L-Serine <=> Pyruvate + Ammonia (R00220, EC 4.3.1.17, 4.3.1.19). Catalysed by L-serine dehydratase: BSY15_68; threonine dehydratase: ilvA (BSY15_1612), ilvA (BSY15_2179), BSY15_2442, BSY15_932.
- Formate => CO2. Formate + NAD+ <=> H+ + CO2 + NADH (R00519, EC 1.17.1.9). Catalysed by formate dehydrogenase major subunit: BSY15_2419, BSY15_2425; formate dehydrogenase iron-sulfur subunit: BSY15_2426; formate dehydrogenase subunit gamma: BSY15_2428; formate dehydrogenase beta subunit: BSY15_2418.
- D-Gluconic acid => 6-Phospho-D-gluconate. ATP + D-Gluconic acid <=> ADP + 6-Phospho-D-gluconate (R01737, EC 2.7.1.12). Catalysed by gluconokinase: BSY15_299.
- Formaldehyde => Formate. S-Formylglutathione + H2O <=> Formate + Glutathione (R00527, EC 3.1.2.12). Catalysed by S-formylglutathione hydrolase: fghA (BSY15_262).
- Formaldehyde => Formate. S-(Hydroxymethyl)glutathione + NAD+ <=> S-Formylglutathione + NADH + H+ (R06983, EC 1.1.1.284). Catalysed by S-(hydroxymethyl)glutathione dehydrogenase / alcohol dehydrogenase: BSY15_261.
- Links beta-D-Glucose and D-Glucono-1,5-lactone. beta-D-Glucose + NAD+ <=> D-Glucono-1,5-lactone + NADH + H+ (R01520, EC 1.1.1.47). Catalysed by glucose 1-dehydrogenase: BSY15_3452.
- D-Glucono-1,5-lactone => D-Gluconic acid. D-Glucono-1,5-lactone + H2O <=> D-Gluconic acid (R01519, EC 3.1.1.17). Catalysed by gluconolactonase: BSY15_135.
- Links beta-D-Glucose and D-Glucono-1,5-lactone. beta-D-Glucose + NADP+ <=> D-Glucono-1,5-lactone + NADPH + H+ (R01521, EC 1.1.1.47). Catalysed by glucose 1-dehydrogenase: BSY15_3452.

Name of this pathway: Carbon metabolism - Acidovorax sp. RAC01
KEGG pathway acra01200
Class: Pathway map

Carbon metabolism is the most basic aspect of life. This map presents an overall view of central carbon metabolism, where the number of carbons is shown for each compound denoted by a circle, excluding a cofactor (CoA, CoM, THF, or THMPT) that is replaced by an asterisk. The map contains carbon utilization pathways of glycolysis (map00010), pentose phosphate pathway (map00030), and citrate cycle (map00020), and six known carbon fixation pathways (map00710 and map00720) as well as some pathways of methane metabolism (map00680). The six carbon fixation pathways are: (1) reductive pentose phosphate cycle (Calvin cycle) in plants and cyanobacteria that perform oxygenic photosynthesis, (2) reductive citrate cycle in photosynthetic green sulfur bacteria and some chemolithoautotrophs, (3) 3-hydroxypropionate bi-cycle in photosynthetic green nonsulfur bacteria, two variants of 4-hydroxybutyrate pathways in Crenarchaeota called (4) hydroxypropionate-hydroxybutyrate cycle and (5) dicarboxylate-hydroxybutyrate cycle, and (6) reductive acetyl-CoA pathway in methanogenic bacteria.

[Modules complete in this genome]
- Serine biosynthesis, glycerate-3P => serine (M00020)
- Cysteine biosynthesis, serine => cysteine (M00021)
- Citrate cycle, first carbon oxidation, oxaloacetate => 2-oxoglutarate (M00010)
- Citrate cycle, second carbon oxidation, 2-oxoglutarate => oxaloacetate (M00011)
- Glyoxylate cycle (M00012)
- Glycolysis, core module involving three-carbon compounds (M00002)
- PRPP biosynthesis, ribose-5P => PRPP (M00005)
- Glycolysis (Embden-Meyerhof pathway), glucose => pyruvate (M00001)
- Pentose phosphate pathway, non-oxidative phase, fructose-6P => ribose-5P (M00007)
- Citrate cycle (TCA cycle, Krebs cycle) (M00009)
- Glycine cleavage system (M00621)
- CAM (Crassulacean acid metabolism), dark (M00168)
- Pyruvate oxidation, pyruvate => acetyl-CoA (M00307)
